One subsystem of EMBL GEMs Colibacter massiliensis Marseille P2911, a genome-scale metabolic model of Colibacter massiliensis Marseille P2911: 30 reactions and 1 gene.
The model file names no subsystems; reactions are grouped by the subsystem or pathway that their identifiers have in BiGG, VMH, KEGG or MetaCyc, so a group may be only a fragment of its pathway.

- Acetoacetate [extracellular space] ⇌ Acetoacetate [periplasm]. Acetoacetate transport via diffusion (extracellular to periplasm), no gene assigned.
- Adenine [extracellular space] ⇌ Adenine [periplasm]. Adenine transport via diffusion (extracellular to periplasm), no gene assigned.
- L-Alanine [extracellular space] ⇌ L-Alanine [periplasm]. L-alanine transport via diffusion (extracellular to periplasm), no gene assigned.
- L-Arginine [extracellular space] ⇌ L-Arginine [periplasm]. L-arginine transport via diffusion (extracellular to periplasm), no gene assigned.
- Beta-Alanine [extracellular space] ⇌ Beta-Alanine [periplasm]. Beta-alanine transport via diffusion (extracellular to periplasm), no gene assigned.
- Cadmium [extracellular space] ⇌ Cadmium [periplasm]. Cadmium (Cd+2) transport via diffusion (extracellular to periplasm), no gene assigned.
- Chloride [extracellular space] ⇌ Chloride [periplasm]. Chloride (Cl-1) transport via diffusion (extracellular to periplasm), no gene assigned.
- Co2+ [extracellular space] ⇌ Co2+ [periplasm]. Cobalt (Co+2) transport via diffusion (extracellular to periplasm), no gene assigned.
- L-Carnitine [extracellular space] ⇌ L-Carnitine [periplasm]. L-carnitine transport via diffusion (extracellular to periplasm), no gene assigned.
- Cu2+ [extracellular space] ⇌ Cu2+ [periplasm]. Copper (Cu+2) transport via diffusion (extracellular to periplasm), no gene assigned.
- L-Cysteine [extracellular space] ⇌ L-Cysteine [periplasm]. L-cysteine transport via diffusion (extracellular to periplasm), no gene assigned.
- D-Serine [extracellular space] ⇌ D-Serine [periplasm]. D-serine transport via diffusion (extracellular to periplasm), no gene assigned.
- Sn-Glycero-3-phosphoethanolamine [extracellular space] ⇌ Sn-Glycero-3-phosphoethanolamine [periplasm]. Glycero-3-phosphoethanolamine transport via diffusion (extracellular to periplasm), no gene assigned.
- Glycerophosphoglycerol [extracellular space] ⇌ Glycerophosphoglycerol [periplasm]. Glycerophoglycerol transport via diffusion (extracellular to periplasm), no gene assigned.
- D-Galactonate [extracellular space] ⇌ D-Galactonate [periplasm]. D-galactonate transport via diffusion (extracellular to periplasm), no gene assigned.
- D-Galactarate [extracellular space] ⇌ D-Galactarate [periplasm]. D-galactarte transport via diffusion (extracellular to periplasm), no gene assigned.
- D-Glucarate [extracellular space] ⇌ D-Glucarate [periplasm]. D-glucarate transport via diffusion (extracellular to periplasm), no gene assigned.
- Glycerol 3-phosphate [extracellular space] ⇌ Glycerol 3-phosphate [periplasm]. Glycerol-3-phosphate transport via diffusion (extracellular to periplasm), no gene assigned.
- (R)-Glycerate [extracellular space] ⇌ (R)-Glycerate [periplasm]. D-glycerate transport via diffusion (extracellular to periplasm), no gene assigned.
- Glycine [extracellular space] ⇌ Glycine [periplasm]. Glycine transport via diffusion (extracellular to periplasm), no gene assigned.
- H2O [extracellular space] ⇌ H2O [periplasm]. H2O transport via diffusion (extracellular to periplasm), encoded by WP_083222285.1 (can also be spontaneous).
- Hypoxanthine [extracellular space] ⇌ Hypoxanthine [periplasm]. Hypoxanthine transport via diffusion (extracellular to periplasm), no gene assigned.
- L-Lysine [extracellular space] ⇌ L-Lysine [periplasm]. L-lysine transport via diffusion (extracellular to periplasm), no gene assigned.
- Melibiose [extracellular space] ⇌ Melibiose [periplasm]. Melibiose transport via diffusion (extracellular to periplasm), no gene assigned.
- Ammonium [extracellular space] ⇌ Ammonium [periplasm]. Ammonia transport via diffusion (extracellular to periplasm), spontaneous (no gene).
- Nitrite [extracellular space] ⇌ Nitrite [periplasm]. Nitrite transport via diffusion (extracellular to periplasm), no gene assigned.
- Ornithine [extracellular space] ⇌ Ornithine [periplasm]. Ornithine transport via diffusion (extracellular to periplasm), no gene assigned.
- Pyridoxamine [extracellular space] ⇌ Pyridoxamine [periplasm]. Pyridoxamine transport via diffusion (extracellular), no gene assigned.
- L-Threonine [extracellular space] ⇌ L-Threonine [periplasm]. L-threonine transport via diffusion (extracellular to periplasm), no gene assigned.
- Uracil [extracellular space] ⇌ Uracil [periplasm]. Uracil transport via diffusion (extracellular to periplasm), no gene assigned.

Subsystem: Transport, Outer Membrane Porin